Galactose metabolism in Bifidobacterium lemurum
Subsystem of 1603886.0 (lanl/friendlyNets), a genome-scale metabolic model of Bifidobacterium lemurum. It holds 11 reactions and 12 genes.
The model file names no subsystems; reactions are grouped by the subsystem or pathway that their identifiers have in BiGG, VMH, KEGG or MetaCyc, so a group may be only a fragment of its pathway.

1. UDPglucose 4-epimerase (rxn00214_c0), EC 5.1.3.2
   UDP-glucose <=> UDP-galactose  (cytosol)
   Genes: QOL33515.1 or QOL33488.1

2. UDP-D-galactopyranose furanomutase (rxn00358_c0), EC 5.4.99.9
   UDP-galactose <=> UDP-D-galacto-1,4-furanose  (cytosol)
   Genes: QOL34939.1 or QOL34877.1

3. UDPglucose:alpha-D-galactose-1-phosphate uridylyltransferase (rxn00701_c0), EC 2.7.7.12
   UDP-glucose + D-Galactose 1-phosphate <=> UDP-galactose + Glucose-1-phosphate  (cytosol)
   Genes: QOL35336.1

4. Protein-N(pai)-phosphohistidine:sugar N(pai)-phosphotransferase (rxn06934_c0), EC 2.7.1.69
   Dulcose + Protein N-pros-phosphohistidine <=> Protein histidine + Galactitol 1-phosphate  (cytosol)
   Genes: QOL34843.1

5. N-Acetyl-D-galactosamine 6-phosphate amidohydrolase (rxn03504_c0), EC 3.5.1.25
   N-Acetyl-D-galactosamine 6-phosphate + H2O <=> D-Galactosamine 6-phosphate + Acetate  (cytosol)
   Genes: QOL34405.1

6. a-galactosidase (stachyose) (rxn02596_c0), EC 3.2.1.22
   Stachyose + H2O => Galactose + Melitose  (cytosol)
   Genes: QOL34995.1 or QOL35351.1 or QOL34630.1 or QOL34954.1

7. melibiose galactohydrolase (rxn00817_c0), EC 3.2.1.22
   Melibiose + H2O <=> D-Glucose + Galactose  (cytosol)
   Genes: QOL34995.1 or QOL35351.1 or QOL34630.1 or QOL34954.1

8. ATP:D-galactose 1-phosphotransferase (rxn00808_c0), EC 2.7.1.6
   ATP + Galactose => ADP + H+ + D-Galactose 1-phosphate  (cytosol)
   Genes: QOL34675.1

9. UTP:alpha-D-galactose-1-phosphate uridylyltransferase (rxn00355_c0), EC 2.7.7.10
   D-Galactose 1-phosphate + UTP => PPi + UDP-galactose  (cytosol)
   Genes: QOL35336.1

10. Raffinose galactohydrolase (rxn00818_c0), EC 3.2.1.22
   Melitose + H2O => Sucrose + Galactose  (cytosol)
   Genes: QOL34995.1 or QOL35351.1 or QOL34630.1 or QOL34954.1

11. rxn03838 (rxn03838_c0), EC 3.2.1.22
   Manninotriose + H2O => Galactose + Melibiose  (cytosol)
   Genes: QOL34995.1 or QOL35351.1 or QOL34630.1 or QOL34954.1